AGORA2 Streptococcus pneumoniae GA19923: Propanoate metabolism
Organism: Streptococcus pneumoniae GA19923
3 reactions and 4 genes.

1. 2-Oxobutanoate formate lyase (OBTFL), EC 2.3.1.54
   2-Oxobutanoate + CoA => Formate + Propanoyl-CoA  (cytosol)
   Genes: CN68_RS04755 or CN68_RS05600

2. Phosphate acetyltransferase (PTA2), EC 2.3.1.8
   phosphate + Propanoyl-CoA => CoA + Propanoyl phosphate  (cytosol)
   Genes: CN68_RS08400

3. Propionate kinase (PPAKr), EC 2.7.2.1
   ADP + Propanoyl phosphate <=> ATP + Propionate  (cytosol)
   Genes: CN68_RS12825

Genes: CN68_RS04755, CN68_RS05600, CN68_RS12825, CN68_RS08400